Arginine and proline metabolism in Helicobacter pylori PeCan18
Subsystem of 1163742.3 (emmamglass/PATHGENN), a genome-scale metabolic model of Helicobacter pylori PeCan18. It holds 18 reactions and 15 genes.
The model file names no subsystems; reactions are grouped by the subsystem or pathway that their identifiers have in BiGG, VMH, KEGG or MetaCyc, so a group may be only a fragment of its pathway.
Gene identifiers with a prefix, such as hca:HPPC18_05105, appear to be sequence matches in KEGG and can belong to other species.

1. ARGDC (rxn35371_c), EC 4.1.1.19
   L-Arginine + H+ <-> Agmatine + CO2  (cytosol)
   Genes: hca:HPPC18_05105

2. AGMATINE-DEIMINASE-RXN (rxn30602_c), EC 3.5.3.12
   H2O + Agmatine -> N-Carbamoylputrescine + NH3  (cytosol)
   Genes: hca:HPPC18_00225

3. N-Carbamoylputrescine amidohydrolase (rxn00853_c), EC 3.5.1.53
   N-Carbamoylputrescine + H2O + 2 H+ -> CO2 + NH3 + Putrescine  (cytosol)
   Genes: hca:HPPC18_03735

4. Proline Racemase (rxn00933_c), EC 5.1.1.4
   L-Proline -> D-Proline  (cytosol)
   Genes: hdi:HDIA_0807

5. ARGINASE-RXN (rxn31988_c), EC 3.5.3.1
   H2O + L-Arginine <-> Ornithine + Urea  (cytosol)
   Genes: hca:HPPC18_06900

6. L-erythro-4-Hydroxyglutamate:2-oxoglutarate aminotransferase (rxn32253_c), EC 2.6.1.1, 2.6.1.23
   (2S,4R)-2-amino-4-hydroxypentanedioate + 2-Oxoglutarate <-> (2R)-2-hydroxy-4-oxopentanedioate + L-Glutamate  (cytosol)
   Genes: hca:HPPC18_03260

7. L-Glutamate 5-semialdehyde:NAD+ oxidoreductase (rxn33820_c), EC 1.2.1.88, 1.5.1.12
   L-Glutamate5-semialdehyde + H2O + NAD <-> NADH + L-Glutamate + 2 H+  (cytosol)
   Genes: hca:HPPC18_00255

8. Amino-Acid N-Acetyltransferase (rxn33610_c), EC 2.3.1.1
   Acetyl-CoA + L-Glutamate -> N-Acetyl-L-glutamate + CoA + H+  (cytosol)
   Genes: lgy:T479_13970

9. 4-Guanidinobutanamide amidohydrolase (rxn38142_c), EC 3.5.1.4
   4-Guanidinobutanamide + H2O -> 4-Guanidinobutanoate + NH3  (cytosol)
   Genes: hca:HPPC18_01480 or vei:Veis_0353

10. L-erythro-4-Hydroxyglutamate:NAD+ oxidoreductase (rxn03424_c), EC 1.5.1.12, 1.5.99.8
   4-Hydroxy-L-glutamate + NADH + 2 H+ <-> L-4-Hydroxyglutamatesemialdehyde + H2O + NAD  (cytosol)
   Genes: hca:HPPC18_00255

11. Creatinine iminohydrolase (rxn02090_c), EC 3.5.4.1, 3.5.4.21
   Creatinine + H2O + H+ <-> N-Methylhydantoin + NH3  (cytosol)
   Genes: loki:Lokiarch_40350

12. N-Methylimidazolidine-2,4-dione amidohydrolase (ATP-hydrolysing) (rxn02281_c), EC 3.5.2.14
   N-Methylhydantoin + 2 H2O + ATP -> N-Carbamoylsarcosine + ADP + Phosphate + 2 H+  (cytosol)
   Genes: bts:Btus_1120 or hpy:HP0695

13. 1-pyrroline-5-carboxylate reductase (rxn38909_c), EC 1.5.1.2
   NADP + L-Proline <-> NADPH + 2 H+ + 1-Pyrroline-5-carboxylate  (cytosol)
   Genes: hca:HPPC18_05760

14. 1-pyrroline-5-carboxylate reductase (rxn38910_c), EC 1.5.1.2
   NAD + L-Proline <-> NADH + 2 H+ + 1-Pyrroline-5-carboxylate  (cytosol)
   Genes: hca:HPPC18_05760

15. HPROa (rxn30397_c), EC 1.5.1.2
   trans-4-Hydroxy-L-proline + NAD <-> 3-Hydroxy-L-1-pyrroline-5-carboxylate + NADH + 2 H+  (cytosol)
   Genes: hca:HPPC18_05760

16. L-hydroxyproline dehydrogenase (NADP) (rxn30398_c), EC 1.5.1.2
   NADP + trans-4-Hydroxy-L-proline <-> NADPH + 2 H+ + 3-Hydroxy-L-1-pyrroline-5-carboxylate  (cytosol)
   Genes: hca:HPPC18_05760

17. carboxyspermidine carboxy-lyase (spermidine-forming) (rxn15949_c), EC 4.1.1.-, 4.1.1.96
   (2S)-2-amino-5-[(3-aminopropyl)amino]pentanoate + H+ -> CO2 + Spermidine  (cytosol)
   Genes: hca:HPPC18_00090

18. carboxynorspermidine carboxy-lyase (norspermidine-forming) (rxn15950_c), EC 4.1.1.-, 4.1.1.96
   (2S)-2-amino-4-[(3-aminopropyl)amino]butanoate + H+ -> Bis(3-aminopropyl)amine + CO2  (cytosol)
   Genes: hca:HPPC18_00090